AGORA2 Salmonella enterica subsp enterica serovar Enteritidis str 648905 5 18: Drug metabolism
Organism: Salmonella enterica subsp enterica serovar Enteritidis str 648905 5 18
11 reactions and 2 genes.

- 5-Aminosalicylic Acid (Mesalamine) + Acetyl-CoA => N-Acetyl-5-Aminosalicylic Acid + CoA in the cytosol. 5-aminosalicylic acid acetylation, encoded by 984228.3.2053_48.peg.
- Chloramphenicol [periplasm] + H+ [cytosol] + NADPH [cytosol] <=> H2O [cytosol] + NADP+ [cytosol] + Nitrosochloramphenicol [periplasm]. Chloramphenicol Microbiota nitroreduction, periplasmatic, no gene assigned.
- 4 H+ [cytosol] + 0.5 O2 [cytosol] + Ubiquinol-8 [cytosol] => H2O [cytosol] + 4 H+ [periplasm] + Ubiquinone-8 [cytosol]. Cytochrome Cbb3 oxidase (Ubiquinol), periplasmatic, no gene assigned.
- Clonazepam [periplasm] + 3 H+ [cytosol] + 3 NADPH [cytosol] <=> 7-Aminoclonazepam [periplasm] + 2 H2O [cytosol] + 3 NADP+ [cytosol]. Clonazepam Microbiota nitroreduction, periplasmatic, no gene assigned.
- 5-Fluorocytosine + H2O + H+ => 5-Fluorouracil + Ammonium in the cytosol. Cytosine Deaminase (5-Fluorocytosine), encoded by 984228.3.4199.peg.
- ATP [cytosol] + H2O [cytosol] + potassium [periplasm] => ADP [cytosol] + H+ [periplasm] + potassium [cytosol] + phosphate [cytosol]. H+/K+ Gastric/Non-Gastric P-ATPase And ABC ATPase, periplasmatic (EC 3.6.3.10, 3.6.3.12), no gene assigned.
- Acetyl-CoA + Isoniazid <=> N-Acetylisoniazid + CoA in the cytosol. 5-aminosalicylic acid acetylation, encoded by 984228.3.2053_48.peg.
- 3 H+ [periplasm] + 3 NADPH [cytosol] + Nitrazepam, Benzalin, Neozepam [periplasm] <=> 7-Amino Nitrozepam [periplasm] + 2 H2O [periplasm] + 3 NADP+ [cytosol]. Nitrazepam Microbiota nitroreduction, periplasmatic, no gene assigned.
- 2-Demethylmenaquinol 8 [cytosol] + selenate [periplasm] => 2-Demethylmenaquinone 8 [cytosol] + H2O [periplasm] + selenite [periplasm]. Selenate reductase (2-demethylmenaquinone), periplasmatic, no gene assigned.
- Menaquinol 8 [cytosol] + selenate [periplasm] => H2O [periplasm] + Menaquinone 8 [cytosol] + selenite [periplasm]. Selenate reductase (Menaquinol), periplasmatic, no gene assigned.
- 2 H+ [periplasm] + NADH [cytosol] + NADP+ [cytosol] => 2 H+ [cytosol] + NAD+ [cytosol] + NADPH [cytosol]. NAD(P) transhydrogenase, periplasmatic (EC 1.6.1.1), no gene assigned.

Genes: 984228.3.2053_48.peg, 984228.3.4199.peg